One subsystem of AGORA2 Streptococcus agalactiae GB00115, a genome-scale metabolic model of Streptococcus agalactiae GB00115, version 2.01: 3 reactions and 5 genes.

reaction | equation | compartment | EC | gene rule | PMID
Glycodeoxycholate hydrolysis by bile salt hydrolase (EC 3.5.1.24) | Glycodeoxycholic Acid + H2O -> deoxycholic acid + Glycine + H+ | extracellular space | - | QOR44_RS00735 or WP_001254335.1 or QOR44_RS09060 or SAG0312_RS112825 | -
rxn03289 | 3alpha,7alpha,12alpha,24-Tetrahydroxy-5beta-cholestanoyl-CoA + NAD+ <-> 3alpha,7alpha,12alpha-trihydroxy-24-oxo-5beta-cholestan-26-oyl-CoA(4-) + H+ + NADH | cytosol | - | SAG0312_RS115205 | -
Taurodeoxycholate hydrolysis by bile salt hydrolase (EC 3.5.1.24) | H2O + Taurodeoxycholic acid -> deoxycholic acid + Taurine | extracellular space | - | QOR44_RS09060 or WP_001254335.1 or QOR44_RS00735 or SAG0312_RS112825 | -

Genes: QOR44_RS00735, WP_001254335.1, QOR44_RS09060, SAG0312_RS112825, SAG0312_RS115205

Subsystem: Bile acid metabolism